Cell Envelope Biosynthesis in Burkholderia cepacia ATCC 25416 UCB 717
Subsystem of EMBL GEMs Burkholderia cepacia ATCC 25416 UCB 717, a genome-scale metabolic model of Burkholderia cepacia ATCC 25416 UCB 717. It holds 107 reactions and 54 genes.
The model file names no subsystems; reactions are grouped by the subsystem or pathway that their identifiers have in BiGG, VMH, KEGG or MetaCyc, so a group may be only a fragment of its pathway.

- Acetoacetyl-ACP + H+ + Nicotinamide adenine dinucleotide phosphate - reduced <=> (3R)-3-Hydroxyacyl-[acyl-carrier protein] + Nicotinamide adenine dinucleotide phosphate in the cytosol. 3-oxoacyl-[acyl-carrier-protein] reductase (n-C4:0) (EC 1.1.1.100), encoded by fabG [WP_006476504_1] or BURCE16_RS09535 [WP_006491801_1] or WP_027786693.1 or WP_027786852.1 or WP_027789117.1 or BURCE16_RS21270 [WP_027791663_1].
- (3R)-3-Hydroxyacyl-[acyl-carrier protein] => But-2-enoyl-[acyl-carrier protein] + H2O in the cytosol. 3-hydroxyacyl-[acyl-carrier-protein] dehydratase (n-C4:0) (EC 4.2.1.58), encoded by fabZ [WP_021159112_1].
- But-2-enoyl-[acyl-carrier protein] + H+ + Nicotinamide adenine dinucleotide - reduced => Butyryl-ACP (n-C4:0ACP) + Nicotinamide adenine dinucleotide in the cytosol. Enoyl-[acyl-carrier-protein] reductase (NADH) (n-C4:0) (EC 2.3.1.-), encoded by WP_027791628.1 or WP_034196127.1.
- Butyryl-ACP (n-C4:0ACP) + H+ + Malonyl-[acyl-carrier protein] => 3-Oxohexanoyl-[acyl-carrier protein] + Acyl carrier protein + CO2 in the cytosol. 3-oxoacyl-[acyl-carrier-protein] synthase (n-C6:0) (EC 2.3.1.86), encoded by fabF [WP_021159697_1] or WP_027789122.1 or WP_027792381.1.
- 3-Oxohexanoyl-[acyl-carrier protein] + H+ + Nicotinamide adenine dinucleotide phosphate - reduced <=> (R)-3-Hydroxyhexanoyl-[acyl-carrier protein] + Nicotinamide adenine dinucleotide phosphate in the cytosol. 3-oxoacyl-[acyl-carrier-protein] reductase (n-C6:0) (EC 2.3.1.86), encoded by fabG [WP_006476504_1] or BURCE16_RS09535 [WP_006491801_1] or WP_027786693.1 or WP_027786852.1 or WP_027789117.1 or BURCE16_RS21270 [WP_027791663_1].
- (R)-3-Hydroxyhexanoyl-[acyl-carrier protein] => H2O + Trans-Hex-2-enoyl-[acyl-carrier protein] in the cytosol. 3-hydroxyacyl-[acyl-carrier-protein] dehydratase (n-C6:0) (EC 4.2.1.59), encoded by fabZ [WP_021159112_1].
- H+ + Nicotinamide adenine dinucleotide - reduced + Trans-Hex-2-enoyl-[acyl-carrier protein] => Hexanoyl-ACP (n-C6:0ACP) + Nicotinamide adenine dinucleotide in the cytosol. Enoyl-[acyl-carrier-protein] reductase (NADH) (n-C6:0) (EC 2.3.1.-), encoded by WP_027791628.1 or WP_034196127.1.
- H+ + Hexanoyl-ACP (n-C6:0ACP) + Malonyl-[acyl-carrier protein] => 3-Oxooctanoyl-[acyl-carrier protein] + Acyl carrier protein + CO2 in the cytosol. 3-oxoacyl-[acyl-carrier-protein] synthase (n-C8:0) (EC 2.3.1.86), encoded by fabF [WP_021159697_1] or WP_027789122.1 or WP_027792381.1.
- 3-Oxooctanoyl-[acyl-carrier protein] + H+ + Nicotinamide adenine dinucleotide phosphate - reduced <=> (R)-3-Hydroxyoctanoyl-[acyl-carrier protein] + Nicotinamide adenine dinucleotide phosphate in the cytosol. 3-oxoacyl-[acyl-carrier-protein] reductase (n-C8:0) (EC 2.3.1.86), encoded by fabG [WP_006476504_1] or BURCE16_RS09535 [WP_006491801_1] or WP_027786693.1 or WP_027786852.1 or WP_027789117.1 or BURCE16_RS21270 [WP_027791663_1].
- (R)-3-Hydroxyoctanoyl-[acyl-carrier protein] => H2O + Trans-Oct-2-enoyl-[acyl-carrier protein] in the cytosol. 3-hydroxyacyl-[acyl-carrier-protein] dehydratase (n-C8:0) (EC 4.2.1.59), encoded by fabZ [WP_021159112_1].
- H+ + Nicotinamide adenine dinucleotide - reduced + Trans-Oct-2-enoyl-[acyl-carrier protein] => Nicotinamide adenine dinucleotide + Octanoyl-ACP (n-C8:0ACP) in the cytosol. Enoyl-[acyl-carrier-protein] reductase (NADH) (n-C8:0) (EC 2.3.1.-), encoded by WP_027791628.1 or WP_034196127.1.
- H+ + Malonyl-[acyl-carrier protein] + Octanoyl-ACP (n-C8:0ACP) => 3-Oxodecanoyl-[acyl-carrier protein] + Acyl carrier protein + CO2 in the cytosol. 3-oxoacyl-[acyl-carrier-protein] synthase (n-C10:0) (EC 2.3.1.86), encoded by fabF [WP_021159697_1] or WP_027789122.1 or WP_027792381.1.
- 3-Oxodecanoyl-[acyl-carrier protein] + H+ + Nicotinamide adenine dinucleotide phosphate - reduced <=> (R)-3-Hydroxydecanoyl-[acyl-carrier protein] + Nicotinamide adenine dinucleotide phosphate in the cytosol. 3-oxoacyl-[acyl-carrier-protein] reductase (n-C10:0) (EC 2.3.1.86), encoded by fabG [WP_006476504_1] or BURCE16_RS09535 [WP_006491801_1] or WP_027786693.1 or WP_027786852.1 or WP_027789117.1 or BURCE16_RS21270 [WP_027791663_1].
- (R)-3-Hydroxydecanoyl-[acyl-carrier protein] => H2O + Trans-Dec-2-enoyl-[acyl-carrier protein] in the cytosol. 3-hydroxyacyl-[acyl-carrier-protein] dehydratase (n-C10:0) (EC 4.2.1.59), encoded by fabZ [WP_021159112_1].
- H+ + Nicotinamide adenine dinucleotide - reduced + Trans-Dec-2-enoyl-[acyl-carrier protein] => Decanoyl-ACP (n-C10:0ACP) + Nicotinamide adenine dinucleotide in the cytosol. Enoyl-[acyl-carrier-protein] reductase (NADH) (n-C10:0) (EC 2.3.1.-), encoded by WP_027791628.1 or WP_034196127.1.
- Decanoyl-ACP (n-C10:0ACP) + H+ + Malonyl-[acyl-carrier protein] => 3-Oxododecanoyl-[acyl-carrier protein] + Acyl carrier protein + CO2 in the cytosol. 3-oxoacyl-[acyl-carrier-protein] synthase (n-C12:0) (EC 2.3.1.86), encoded by fabF [WP_021159697_1] or WP_027789122.1 or WP_027792381.1.
- 3-Oxododecanoyl-[acyl-carrier protein] + H+ + Nicotinamide adenine dinucleotide phosphate - reduced <=> (R)-3-Hydroxydodecanoyl-[acyl-carrier protein] + Nicotinamide adenine dinucleotide phosphate in the cytosol. 3-oxoacyl-[acyl-carrier-protein] reductase (n-C12:0) (EC 2.3.1.86), encoded by fabG [WP_006476504_1] or BURCE16_RS09535 [WP_006491801_1] or WP_027786693.1 or WP_027786852.1 or WP_027789117.1 or BURCE16_RS21270 [WP_027791663_1].
- (R)-3-Hydroxydodecanoyl-[acyl-carrier protein] => H2O + Trans-Dodec-2-enoyl-[acyl-carrier protein] in the cytosol. 3-hydroxyacyl-[acyl-carrier-protein] dehydratase (n-C12:0) (EC 4.2.1.59), encoded by fabZ [WP_021159112_1].
- H+ + Nicotinamide adenine dinucleotide - reduced + Trans-Dodec-2-enoyl-[acyl-carrier protein] => Dodecanoyl-ACP (n-C12:0ACP) + Nicotinamide adenine dinucleotide in the cytosol. Enoyl-[acyl-carrier-protein] reductase (NADH) (n-C12:0) (EC 2.3.1.-), encoded by WP_027791628.1 or WP_034196127.1.
- Dodecanoyl-ACP (n-C12:0ACP) + H+ + Malonyl-[acyl-carrier protein] => 3-Oxotetradecanoyl-[acyl-carrier protein] + Acyl carrier protein + CO2 in the cytosol. 3-oxoacyl-[acyl-carrier-protein] synthase (n-C14:0) (EC 2.3.1.86), encoded by fabF [WP_021159697_1] or WP_027789122.1 or WP_027792381.1.
- 3-Oxotetradecanoyl-[acyl-carrier protein] + H+ + Nicotinamide adenine dinucleotide phosphate - reduced <=> (R)-3-Hydroxytetradecanoyl-[acyl-carrier protein] + Nicotinamide adenine dinucleotide phosphate in the cytosol. 3-oxoacyl-[acyl-carrier-protein] reductase (n-C14:0) (EC 2.3.1.86), encoded by fabG [WP_006476504_1] or BURCE16_RS09535 [WP_006491801_1] or WP_027786693.1 or WP_027786852.1 or WP_027789117.1 or BURCE16_RS21270 [WP_027791663_1].
- (R)-3-Hydroxytetradecanoyl-[acyl-carrier protein] => H2O + Trans-Tetradec-2-enoyl-[acyl-carrier protein] in the cytosol. 3-hydroxyacyl-[acyl-carrier-protein] dehydratase (n-C14:0) (EC 4.2.1.59), encoded by fabZ [WP_021159112_1].
- H+ + Nicotinamide adenine dinucleotide - reduced + Trans-Tetradec-2-enoyl-[acyl-carrier protein] => Myristoyl-ACP (n-C14:0ACP) + Nicotinamide adenine dinucleotide in the cytosol. Enoyl-[acyl-carrier-protein] reductase (NADH) (n-C14:0) (EC 2.3.1.-), encoded by WP_027791628.1 or WP_034196127.1.
- H+ + Malonyl-[acyl-carrier protein] + Myristoyl-ACP (n-C14:0ACP) => 3-Oxohexadecanoyl-[acyl-carrier protein] + Acyl carrier protein + CO2 in the cytosol. 3-oxoacyl-[acyl-carrier-protein] synthase (n-C16:0) (EC 2.3.1.86), encoded by fabF [WP_021159697_1] or WP_027789122.1 or WP_027792381.1.
- 3-Oxohexadecanoyl-[acyl-carrier protein] + H+ + Nicotinamide adenine dinucleotide phosphate - reduced <=> R-3-hydroxypalmitoyl-[acyl-carrier protein] + Nicotinamide adenine dinucleotide phosphate in the cytosol. 3-oxoacyl-[acyl-carrier-protein] reductase (n-C16:0) (EC 2.3.1.86), encoded by fabG [WP_006476504_1] or BURCE16_RS09535 [WP_006491801_1] or WP_027786693.1 or WP_027786852.1 or WP_027789117.1 or BURCE16_RS21270 [WP_027791663_1].
- R-3-hydroxypalmitoyl-[acyl-carrier protein] => H2O + Trans-Hexadec-2-enoyl-[acyl-carrier protein] in the cytosol. 3-hydroxyacyl-[acyl-carrier-protein] dehydratase (n-C16:0) (EC 4.2.1.59), encoded by fabZ [WP_021159112_1].
- H+ + Nicotinamide adenine dinucleotide - reduced + Trans-Hexadec-2-enoyl-[acyl-carrier protein] => Nicotinamide adenine dinucleotide + Palmitoyl-ACP (n-C16:0ACP) in the cytosol. Enoyl-[acyl-carrier-protein] reductase (NADH) (n-C16:0) (EC 1.3.1.9), encoded by WP_027791628.1 or WP_034196127.1.
- H+ + Malonyl-[acyl-carrier protein] + Palmitoyl-ACP (n-C16:0ACP) => 3-Oxooctadecanoyl-[acyl-carrier protein] + Acyl carrier protein + CO2 in the cytosol. 3-oxoacyl-[acyl-carrier-protein] synthase (n-C18:0) (EC 2.3.1.41), encoded by fabF [WP_021159697_1] or WP_027789122.1 or WP_027792381.1.
- 3-Oxooctadecanoyl-[acyl-carrier protein] + H+ + Nicotinamide adenine dinucleotide phosphate - reduced <=> (R)-3-Hydroxyoctadecanoyl-[acyl-carrier protein] + Nicotinamide adenine dinucleotide phosphate in the cytosol. 3-oxoacyl-[acyl-carrier-protein] reductase (n-C18:0) (EC 1.1.1.100), encoded by fabG [WP_006476504_1] or BURCE16_RS09535 [WP_006491801_1] or WP_027786693.1 or WP_027786852.1 or WP_027789117.1 or BURCE16_RS21270 [WP_027791663_1].
- (R)-3-Hydroxyoctadecanoyl-[acyl-carrier protein] => H2O + Trans-octadec-2-enoyl-[acyl-carrier protein] in the cytosol. 3-hydroxyacyl-[acyl-carrier-protein] dehydratase (n-C18:0) (EC 4.2.1.61), encoded by fabZ [WP_021159112_1].
- H+ + Nicotinamide adenine dinucleotide - reduced + Trans-octadec-2-enoyl-[acyl-carrier protein] => Nicotinamide adenine dinucleotide + Octadecanoyl-ACP (n-C18:0ACP) in the cytosol. Enoyl-[acyl-carrier-protein] reductase (NADH) (n-C18:0) (EC 1.3.1.9), encoded by WP_027791628.1 or WP_034196127.1.
- H+ + Nicotinamide adenine dinucleotide phosphate - reduced + Trans-octadec-2-enoyl-[acyl-carrier protein] => Nicotinamide adenine dinucleotide phosphate + Octadecanoyl-ACP (n-C18:0ACP) in the cytosol. Enoyl-[acyl-carrier-protein] reductase (NADPH) (n-C18:0) (EC 1.3.1.10), encoded by WP_034196127.1.
- Acyl carrier protein + ATP + Tetradecanoate (n-C14:0) => AMP + Myristoyl-ACP (n-C14:0ACP) + Diphosphate in the cytosol. Acyl-[acyl-carrier-protein] synthetase (n-C14:0) (EC 6.2.1.20), encoded by WP_027787715.1 or WP_027787787.1.
- Acyl carrier protein + ATP + Tetradecenoate (n-C14:1) => AMP + Diphosphate + Cis-tetradec-7-enoyl-[acyl-carrier protein] (n-C14:1) in the cytosol. Acyl-[acyl-carrier-protein] synthetase  (n-C14:1) (EC 6.2.1.20), encoded by WP_027787715.1 or WP_027787787.1.
- H+ + Malonyl-[acyl-carrier protein] + Cis-tetradec-7-enoyl-[acyl-carrier protein] (n-C14:1) => 3-oxo-cis-palm-9-eoyl-[acyl-carrier protein] + Acyl carrier protein + CO2 in the cytosol. 3-oxoacyl-[acyl-carrier-protein] synthase (n-C16:1) (EC 2.3.1.41), encoded by fabF [WP_021159697_1] or WP_027789122.1 or WP_027792381.1.
- 3-oxo-cis-palm-9-eoyl-[acyl-carrier protein] + H+ + Nicotinamide adenine dinucleotide phosphate - reduced => (R)-3-hydroxy-cis-palm-9-eoyl-[acyl-carrier protein] + Nicotinamide adenine dinucleotide phosphate in the cytosol. 3-oxoacyl-[acyl-carrier-protein] reductase (n-C16:1) (EC 1.1.1.100), encoded by fabG [WP_006476504_1] or BURCE16_RS09535 [WP_006491801_1] or WP_027786693.1 or WP_027786852.1 or WP_027789117.1 or BURCE16_RS21270 [WP_027791663_1].
- (R)-3-hydroxy-cis-palm-9-eoyl-[acyl-carrier protein] => H2O + Trans-3-cis-9-palmitoleoyl-[acyl-carrier protein] in the cytosol. 3-hydroxyacyl-[acyl-carrier-protein] dehydratase (n-C16:1) (EC 4.2.1.61), encoded by fabZ [WP_021159112_1].
- H+ + Nicotinamide adenine dinucleotide - reduced + Trans-3-cis-9-palmitoleoyl-[acyl-carrier protein] => Cis-hexadec-9-enoyl-[acyl-carrier protein] (n-C16:1) + Nicotinamide adenine dinucleotide in the cytosol. Enoyl-[acyl-carrier-protein] reductase (NADH) (n-C16:1) (EC 1.3.1.9), encoded by WP_027791628.1 or WP_034196127.1.
- H+ + Cis-hexadec-9-enoyl-[acyl-carrier protein] (n-C16:1) + Malonyl-[acyl-carrier protein] => 3-oxo-cis-vacc-11-enoyl-[acyl-carrier protein] + Acyl carrier protein + CO2 in the cytosol. 3-oxoacyl-[acyl-carrier-protein] synthase (n-C18:1) (EC 2.3.1.179), encoded by fabF [WP_021159697_1] or WP_027789122.1 or WP_027792381.1.
- 3-oxo-cis-vacc-11-enoyl-[acyl-carrier protein] + H+ + Nicotinamide adenine dinucleotide phosphate - reduced => (R)-3-hydroxy-cis-vacc-11-enoyl-[acyl-carrier protein] + Nicotinamide adenine dinucleotide phosphate in the cytosol. 3-oxoacyl-[acyl-carrier-protein] reductase (n-C18:1) (EC 1.1.1.100), encoded by fabG [WP_006476504_1] or BURCE16_RS09535 [WP_006491801_1] or WP_027786693.1 or WP_027786852.1 or WP_027789117.1 or BURCE16_RS21270 [WP_027791663_1].
- (R)-3-hydroxy-cis-vacc-11-enoyl-[acyl-carrier protein] => H2O + Trans-3-cis-11-vacceoyl-[acyl-carrier protein] in the cytosol. 3-hydroxyacyl-[acyl-carrier-protein] dehydratase (n-C18:1) (EC 4.2.1.61), encoded by fabZ [WP_021159112_1].
- H+ + Nicotinamide adenine dinucleotide - reduced + Trans-3-cis-11-vacceoyl-[acyl-carrier protein] => Nicotinamide adenine dinucleotide + Cis-octadec-11-enoyl-[acyl-carrier protein] (n-C18:1) in the cytosol. Enoyl-[acyl-carrier-protein] reductase (NADH) (n-C18:1) (EC 1.3.1.9), encoded by WP_027791628.1 or WP_034196127.1.
- H+ + Nicotinamide adenine dinucleotide phosphate - reduced + Trans-3-cis-11-vacceoyl-[acyl-carrier protein] => Nicotinamide adenine dinucleotide phosphate + Cis-octadec-11-enoyl-[acyl-carrier protein] (n-C18:1) in the cytosol. Enoyl-[acyl-carrier-protein] reductase (NADPH) (n-C18:1) (EC 1.3.1.10), encoded by WP_034196127.1.
- Acyl carrier protein + ATP + Hexadecanoate (n-C16:0) => AMP + Palmitoyl-ACP (n-C16:0ACP) + Diphosphate in the cytosol. Acyl-[acyl-carrier-protein] synthetase  (n-C16:0) (EC 6.2.1.20), encoded by WP_027787715.1 or WP_027787787.1.
- Acyl carrier protein + ATP + Hexadecenoate (n-C16:1) => AMP + Cis-hexadec-9-enoyl-[acyl-carrier protein] (n-C16:1) + Diphosphate in the cytosol. Acyl-[acyl-carrier-protein] synthetase  (n-C16:1), encoded by WP_027787715.1 or WP_027787787.1.
- Acyl carrier protein + ATP + Octadecenoate (n-C18:1) => AMP + Cis-octadec-11-enoyl-[acyl-carrier protein] (n-C18:1) + Diphosphate in the cytosol. Acyl-[acyl-carrier-protein] synthetase  (n-C18:1), encoded by WP_027787715.1 or WP_027787787.1.
- Acyl carrier protein + ATP + Octadecanoate (n-C18:0) => AMP + Octadecanoyl-ACP (n-C18:0ACP) + Diphosphate in the cytosol. Acyl-[acyl-carrier-protein] synthetase  (n-C18:0) (EC 6.2.1.20), encoded by WP_027787715.1 or WP_027787787.1.
- Acyl carrier protein + ATP + Dodecanoate (n-C12:0) => AMP + Dodecanoyl-ACP (n-C12:0ACP) + Diphosphate in the cytosol. Acyl-[acyl-carrier-protein] synthetase  (n-C12:0) (EC 6.2.1.), encoded by WP_027787715.1 or WP_027787787.1.
- Acyl carrier protein + ATP + Decanoate (n-C10:0) => AMP + Decanoyl-ACP (n-C10:0ACP) + Diphosphate in the cytosol. Acyl-[acyl-carrier-protein] synthetase  (n-C10:0) (EC 6.2.1.20), encoded by WP_027787715.1 or WP_027787787.1.
- Acyl carrier protein + ATP + Octanoate (n-C8:0) => AMP + Octanoyl-ACP (n-C8:0ACP) + Diphosphate in the cytosol. Acyl-[acyl-carrier-protein] synthetase  (n-C8:0) (EC 6.2.1.), encoded by WP_027787715.1 or WP_027787787.1.
- H2O + Octanoyl-ACP (n-C8:0ACP) => Acyl carrier protein + H+ + Octanoate (n-C8:0) in the cytosol. Fatty-acyl-ACP hydrolase (EC 3.1.2.21), no gene assigned.
- H+ + Nicotinamide adenine dinucleotide phosphate - reduced + Trans-3-cis-9-palmitoleoyl-[acyl-carrier protein] => Cis-hexadec-9-enoyl-[acyl-carrier protein] (n-C16:1) + Nicotinamide adenine dinucleotide phosphate in the cytosol. Enoyl-[acyl-carrier-protein] reductase (NADPH) (n-C16:1) (EC 1.3.1.10), encoded by WP_034196127.1.
- H+ + Nicotinamide adenine dinucleotide phosphate - reduced + Trans-Hexadec-2-enoyl-[acyl-carrier protein] => Nicotinamide adenine dinucleotide phosphate + Palmitoyl-ACP (n-C16:0ACP) in the cytosol. Enoyl-[acyl-carrier-protein] reductase (NADPH) (n-C16:0) (EC 1.3.1.10), encoded by WP_034196127.1.
- H+ + Nicotinamide adenine dinucleotide phosphate - reduced + Trans-Tetradec-2-enoyl-[acyl-carrier protein] => Myristoyl-ACP (n-C14:0ACP) + Nicotinamide adenine dinucleotide phosphate in the cytosol. Enoyl-[acyl-carrier-protein] reductase (NADPH) (n-C14:0) (EC 2.3.1.86), encoded by WP_034196127.1.
- H+ + Nicotinamide adenine dinucleotide phosphate - reduced + Trans-Dodec-2-enoyl-[acyl-carrier protein] => Dodecanoyl-ACP (n-C12:0ACP) + Nicotinamide adenine dinucleotide phosphate in the cytosol. Enoyl-[acyl-carrier-protein] reductase (NADPH) (n-C12:0) (EC 2.3.1.86), encoded by WP_034196127.1.
- H+ + Nicotinamide adenine dinucleotide phosphate - reduced + Trans-Dec-2-enoyl-[acyl-carrier protein] => Decanoyl-ACP (n-C10:0ACP) + Nicotinamide adenine dinucleotide phosphate in the cytosol. Enoyl-[acyl-carrier-protein] reductase (NADPH) (n-C10:0) (EC 2.3.1.86), encoded by WP_034196127.1.
- Trans-Dec-2-enoyl-[acyl-carrier protein] <=> Cis-dec-3-enoyl-[acyl-carrier protein] (n-C10:1) in the cytosol. Trans-2-decenoyl-ACP isomerase, no gene assigned.
- Cis-dec-3-enoyl-[acyl-carrier protein] (n-C10:1) + H+ + Malonyl-[acyl-carrier protein] => 3-oxo-cis-dodec-5-enoyl-[acyl-carrier protein] + Acyl carrier protein + CO2 in the cytosol. 3-oxoacyl-[acyl-carrier-protein] synthase (n-C12:1) (EC 2.3.1.41), encoded by fabF [WP_021159697_1] or WP_027789122.1 or WP_027792381.1.
- 3-oxo-cis-dodec-5-enoyl-[acyl-carrier protein] + H+ + Nicotinamide adenine dinucleotide phosphate - reduced => (R)-3-hydroxy-cis-dodec-5-enoyl-[acyl-carrier protein] + Nicotinamide adenine dinucleotide phosphate in the cytosol. 3-oxoacyl-[acyl-carrier-protein] reductase (n-C12:1) (EC 1.1.1.100), encoded by fabG [WP_006476504_1] or BURCE16_RS09535 [WP_006491801_1] or WP_027786693.1 or WP_027786852.1 or WP_027789117.1 or BURCE16_RS21270 [WP_027791663_1].
- (R)-3-hydroxy-cis-dodec-5-enoyl-[acyl-carrier protein] => H2O + Trans-3-cis-5-dodecenoyl-[acyl-carrier protein] in the cytosol. 3-hydroxyacyl-[acyl-carrier-protein] dehydratase (n-C12:1) (EC 4.2.1.61), encoded by fabZ [WP_021159112_1].
- H+ + Nicotinamide adenine dinucleotide - reduced + Trans-3-cis-5-dodecenoyl-[acyl-carrier protein] => Cis-dodec-5-enoyl-[acyl-carrier protein] (n-C12:1) + Nicotinamide adenine dinucleotide in the cytosol. Enoyl-[acyl-carrier-protein] reductase (NADH) (n-C12:1) (EC 1.3.1.9), encoded by WP_027791628.1 or WP_034196127.1.
- Cis-dodec-5-enoyl-[acyl-carrier protein] (n-C12:1) + H+ + Malonyl-[acyl-carrier protein] => 3-oxo-cis-myristol-7-eoyl-[acyl-carrier protein] + Acyl carrier protein + CO2 in the cytosol. 3-oxoacyl-[acyl-carrier-protein] synthase (n-C14:1) (EC 2.3.1.41), encoded by fabF [WP_021159697_1] or WP_027789122.1 or WP_027792381.1.
- 3-oxo-cis-myristol-7-eoyl-[acyl-carrier protein] + H+ + Nicotinamide adenine dinucleotide phosphate - reduced => (R)-3-hydroxy-cis-myristol-7-eoyl-[acyl-carrier protein] + Nicotinamide adenine dinucleotide phosphate in the cytosol. 3-oxoacyl-[acyl-carrier-protein] reductase (n-C14:1) (EC 1.1.1.100), encoded by fabG [WP_006476504_1] or BURCE16_RS09535 [WP_006491801_1] or WP_027786693.1 or WP_027786852.1 or WP_027789117.1 or BURCE16_RS21270 [WP_027791663_1].
- (R)-3-hydroxy-cis-myristol-7-eoyl-[acyl-carrier protein] => H2O + Trans-3-cis-7-myristoleoyl-[acyl-carrier protein] in the cytosol. 3-hydroxyacyl-[acyl-carrier-protein] dehydratase (n-C14:1) (EC 4.2.1.61), encoded by fabZ [WP_021159112_1].
- H+ + Nicotinamide adenine dinucleotide - reduced + Trans-3-cis-7-myristoleoyl-[acyl-carrier protein] => Nicotinamide adenine dinucleotide + Cis-tetradec-7-enoyl-[acyl-carrier protein] (n-C14:1) in the cytosol. Enoyl-[acyl-carrier-protein] reductase (NADH) (n-C14:1) (EC 1.3.1.9), encoded by WP_027791628.1 or WP_034196127.1.
- H+ + Nicotinamide adenine dinucleotide phosphate - reduced + Trans-3-cis-7-myristoleoyl-[acyl-carrier protein] => Nicotinamide adenine dinucleotide phosphate + Cis-tetradec-7-enoyl-[acyl-carrier protein] (n-C14:1) in the cytosol. Enoyl-[acyl-carrier-protein] reductase (NADPH) (n-C14:1) (EC 1.3.1.10), encoded by WP_034196127.1.
- H+ + Nicotinamide adenine dinucleotide phosphate - reduced + Trans-3-cis-5-dodecenoyl-[acyl-carrier protein] => Cis-dodec-5-enoyl-[acyl-carrier protein] (n-C12:1) + Nicotinamide adenine dinucleotide phosphate in the cytosol. Enoyl-[acyl-carrier-protein] reductase (NADPH) (n-C12:1) (EC 1.3.1.10), encoded by WP_034196127.1.
- H+ + Nicotinamide adenine dinucleotide phosphate - reduced + Trans-Oct-2-enoyl-[acyl-carrier protein] => Nicotinamide adenine dinucleotide phosphate + Octanoyl-ACP (n-C8:0ACP) in the cytosol. Enoyl-[acyl-carrier-protein] reductase (NADPH) (n-C8:0) (EC 2.3.1.86), encoded by WP_034196127.1.
- H+ + Nicotinamide adenine dinucleotide phosphate - reduced + Trans-Hex-2-enoyl-[acyl-carrier protein] => Hexanoyl-ACP (n-C6:0ACP) + Nicotinamide adenine dinucleotide phosphate in the cytosol. Enoyl-[acyl-carrier-protein] reductase (NADPH) (n-C6:0) (EC 2.3.1.86), encoded by WP_034196127.1.
- But-2-enoyl-[acyl-carrier protein] + H+ + Nicotinamide adenine dinucleotide phosphate - reduced => Butyryl-ACP (n-C4:0ACP) + Nicotinamide adenine dinucleotide phosphate in the cytosol. Enoyl-[acyl-carrier-protein] reductase (NADPH) (n-C4:0) (EC 2.3.1.86), encoded by WP_034196127.1.
- 2 D-Alanine + ATP <=> ADP + D-Alanyl-D-alanine + H+ + Phosphate in the cytosol. D-alanine-D-alanine ligase (reversible) (EC 6.3.2.4), encoded by BURCE16_RS02530 [WP_021159913_1].
- D-Alanyl-D-alanine + ATP + UDP-N-acetylmuramoyl-L-alanyl-D-gamma-glutamyl-meso-2,6-diaminopimelate => ADP + H+ + Phosphate + UDP-N-acetylmuramoyl-L-alanyl-D-glutamyl-meso-2,6-diaminopimeloyl-D-alanyl-D-alanine in the cytosol. UDP-N-acetylmuramoyl-L-alanyl-D-glutamyl-meso-2,6-diaminopimeloyl-D-alanyl-D-alanine synthetase (EC 6.3.2.10), encoded by WP_027788453.1.
- Undecaprenyl phosphate + UDP-N-acetylmuramoyl-L-alanyl-D-glutamyl-meso-2,6-diaminopimeloyl-D-alanyl-D-alanine => Undecaprenyl-diphospho-N-acetylmuramoyl-L-alanyl-D-glutamyl-meso-2,6-diaminopimeloyl-D-alanyl-D-alanine + UMP in the cytosol. Phospho-N-acetylmuramoyl-pentapeptide-transferase (meso-2,6-diaminopimelate) (EC 2.7.8.13), encoded by mraY [WP_006477019_1].
- UDP-N-acetyl-D-glucosamine + Undecaprenyl-diphospho-N-acetylmuramoyl-L-alanyl-D-glutamyl-meso-2,6-diaminopimeloyl-D-alanyl-D-alanine => H+ + Undecaprenyl-diphospho-N-acetylmuramoyl-(N-acetylglucosamine)-L-ala-D-glu-meso-2,6-diaminopimeloyl-D-ala-D-ala + UDP in the cytosol. UDP-N-acetylglucosamine-N-acetylmuramyl-(pentapeptide)pyrophosphoryl-undecaprenol N-acetylglucosamine transferase (EC 2.4.1.227), encoded by murG [WP_021159915_1] or WP_027789756.1.
- Ethanolamine => Acetaldehyde + Ammonium in the cytosol. Ethanolamine ammonia-lyase (EC 4.3.1.7), encoded by eutC [WP_021164100_1] and WP_027788688.1.
- ATP [cytosol] + Coenzyme A [cytosol] + Decanoate (n-C10:0) [periplasm] + H+ [periplasm] => AMP [cytosol] + Decanoyl-CoA (n-C10:0CoA) [cytosol] + H+ [cytosol] + Diphosphate [cytosol]. Fatty-acid-CoA ligase (decanoate transport via vectoral Co-A coupling), encoded by WP_027787169.1 or WP_027787656.1 or WP_027788708.1 or WP_027790165.1 or WP_027791763.1 or WP_027792241.1 or WP_027792335.1.
- Decanoyl-CoA (n-C10:0CoA) + H2O => Coenzyme A + Decanoate (n-C10:0) + H+ in the cytosol. Fatty-acid-CoA thioesterase (decanoate) (EC 3.1.2.2), no gene assigned.
- ATP [cytosol] + Coenzyme A [cytosol] + Dodecanoate (n-C12:0) [periplasm] + H+ [periplasm] => AMP [cytosol] + Dodecanoyl-CoA (n-C12:0CoA) [cytosol] + H+ [cytosol] + Diphosphate [cytosol]. Fatty-acid-CoA ligase (dodecanoate transport via vectoral Co-A coupling), encoded by WP_027787169.1 or WP_027787656.1 or WP_027788708.1 or WP_027790165.1 or WP_027791763.1 or WP_027792241.1 or WP_027792335.1.
- ATP [cytosol] + Coenzyme A [cytosol] + H+ [periplasm] + Tetradecanoate (n-C14:0) [periplasm] => AMP [cytosol] + H+ [cytosol] + Diphosphate [cytosol] + Tetradecanoyl-CoA (n-C14:0CoA) [cytosol]. Fatty-acid-CoA ligase (tetradecanoate transport via vectoral Co-A coupling), encoded by WP_027787169.1 or WP_027787656.1 or WP_027788708.1 or WP_027790165.1 or WP_027791763.1 or WP_027792241.1 or WP_027792335.1.
- H2O + Tetradecanoyl-CoA (n-C14:0CoA) => Coenzyme A + H+ + Tetradecanoate (n-C14:0) in the cytosol. Fatty-acid-CoA thioesterase (tetradecanoate) (EC 3.1.2.2), encoded by BURCE16_RS05335 [WP_012328135_1].
- ATP [cytosol] + Coenzyme A [cytosol] + H+ [periplasm] + Tetradecenoate (n-C14:1) [periplasm] => AMP [cytosol] + H+ [cytosol] + Diphosphate [cytosol] + Tetradecenoyl-CoA (n-C14:1CoA) [cytosol]. Fatty-acid-CoA ligase (tetradecenoate transport via vectoral Co-A coupling), encoded by WP_027787169.1 or WP_027787656.1 or WP_027788708.1 or WP_027790165.1 or WP_027791763.1.
- ATP [cytosol] + Coenzyme A [cytosol] + H+ [periplasm] + Hexadecanoate (n-C16:0) [periplasm] => AMP [cytosol] + H+ [cytosol] + Palmitoyl-CoA (n-C16:0CoA) [cytosol] + Diphosphate [cytosol]. Fatty-acid-CoA ligase (hexadecanoate transport via vectoral Co-A coupling), encoded by WP_027787169.1 or WP_027787656.1 or WP_027788708.1 or WP_027790165.1 or WP_027791763.1 or WP_027792241.1 or WP_027792335.1.
- H2O + Palmitoyl-CoA (n-C16:0CoA) => Coenzyme A + H+ + Hexadecanoate (n-C16:0) in the cytosol. Fatty-acid-CoA thioesterase (hexadecanoate) (EC 3.1.2.22), encoded by BURCE16_RS05335 [WP_012328135_1].
- ATP [cytosol] + Coenzyme A [cytosol] + H+ [periplasm] + Hexadecenoate (n-C16:1) [periplasm] => AMP [cytosol] + H+ [cytosol] + Hexadecenoyl-CoA (n-C16:1CoA) [cytosol] + Diphosphate [cytosol]. Fatty-acid-CoA ligase (hexadecenoate transport via vectoral Co-A coupling), encoded by WP_027787169.1 or WP_027787656.1 or WP_027788708.1 or WP_027790165.1 or WP_027791763.1.
- H2O + Hexadecenoyl-CoA (n-C16:1CoA) => Coenzyme A + H+ + Hexadecenoate (n-C16:1) in the cytosol. Fatty-acid-CoA thioesterase (hexadecenoate), encoded by BURCE16_RS05335 [WP_012328135_1].
- ATP [cytosol] + Coenzyme A [cytosol] + H+ [periplasm] + Octadecanoate (n-C18:0) [periplasm] => AMP [cytosol] + H+ [cytosol] + Diphosphate [cytosol] + Stearoyl-CoA (n-C18:0CoA) [cytosol]. Fatty-acid-CoA ligase (octadecanoate transport via vectoral Co-A coupling), encoded by WP_027787169.1 or WP_027787656.1 or WP_027788708.1 or WP_027790165.1 or WP_027791763.1.
- ATP [cytosol] + Coenzyme A [cytosol] + H+ [periplasm] + Octadecenoate (n-C18:1) [periplasm] => AMP [cytosol] + H+ [cytosol] + Octadecenoyl-CoA (n-C18:1CoA) [cytosol] + Diphosphate [cytosol]. Fatty-acid-CoA ligase (octadecenoate transport via vectoral Co-A coupling), encoded by WP_027787169.1 or WP_027787656.1 or WP_027788708.1 or WP_027790165.1 or WP_027791763.1.
- ATP [cytosol] + Coenzyme A [cytosol] + H+ [periplasm] + Hexanoate (n-C6:0) [periplasm] => AMP [cytosol] + H+ [cytosol] + Hexanoyl-CoA (n-C6:0CoA) [cytosol] + Diphosphate [cytosol]. Fatty-acid-CoA ligase (hexanoate transport via vectoral Co-A coupling), encoded by WP_027787169.1 or WP_027787656.1 or WP_027788708.1 or WP_027790165.1 or WP_027791763.1 or WP_027792241.1 or WP_027792335.1.
- ATP [cytosol] + Coenzyme A [cytosol] + H+ [periplasm] + Octanoate (n-C8:0) [periplasm] => AMP [cytosol] + H+ [cytosol] + Octanoyl-CoA (n-C8:0CoA) [cytosol] + Diphosphate [cytosol]. Fatty-acid-CoA ligase (octanoate transport via vectoral Co-A coupling), encoded by WP_027787169.1 or WP_027787656.1 or WP_027788708.1 or WP_027790165.1 or WP_027791763.1 or WP_027792241.1 or WP_027792335.1.
- Acetyl-CoA + D-Glucosamine 1-phosphate => N-Acetyl-D-glucosamine 1-phosphate + Coenzyme A + H+ in the cytosol. Glucosamine-1-phosphate N-acetyltransferase (EC 2.3.1.157), encoded by glmU [WP_027788953_1].
- N-Acetyl-D-glucosamine 1-phosphate + H+ + UTP => Diphosphate + UDP-N-acetyl-D-glucosamine in the cytosol. UDP-N-acetylglucosamine diphosphorylase (EC 2.7.7.23), encoded by glmU [WP_027788953_1].
- Phosphoenolpyruvate + UDP-N-acetyl-D-glucosamine => Phosphate + UDP-N-acetyl-3-O-(1-carboxyvinyl)-D-glucosamine in the cytosol. UDP-N-acetylglucosamine 1-carboxyvinyltransferase (EC 2.5.1.7), encoded by murA [WP_027788541_1] or BURCE16_RS21720 [WP_027791585_1].
- H+ + Nicotinamide adenine dinucleotide phosphate - reduced + UDP-N-acetyl-3-O-(1-carboxyvinyl)-D-glucosamine => Nicotinamide adenine dinucleotide phosphate + UDP-N-acetylmuramate in the cytosol. UDP-N-acetylenolpyruvoylglucosamine reductase (EC 1.3.1.98), encoded by WP_027789280.1.
- L-Alanine + ATP + UDP-N-acetylmuramate => ADP + H+ + Phosphate + UDP-N-acetylmuramoyl-L-alanine in the cytosol. UDP-N-acetylmuramoyl-L-alanine synthetase (EC 6.3.2.8), encoded by WP_027788451.1.
- ATP + D-Glutamate + UDP-N-acetylmuramoyl-L-alanine => ADP + H+ + Phosphate + UDP-N-acetylmuramoyl-L-alanyl-D-glutamate in the cytosol. UDP-N-acetylmuramoyl-L-alanyl-D-glutamate synthetase (EC 6.3.2.9), encoded by WP_027788452.1.
- Meso-2,6-Diaminoheptanedioate + ATP + UDP-N-acetylmuramoyl-L-alanyl-D-glutamate => ADP + H+ + Phosphate + UDP-N-acetylmuramoyl-L-alanyl-D-gamma-glutamyl-meso-2,6-diaminopimelate in the cytosol. UDP-N-acetylmuramoyl-L-alanyl-D-glutamyl-meso-2,6-diaminopimelate synthetase (EC 6.3.2.13), encoded by WP_027788454.1.
- D-Glucose 1-phosphate + H+ + UTP => Diphosphate + UDPglucose in the cytosol. UTP-glucose-1-phosphate uridylyltransferase (irreversible) (EC 2.7.7.9), encoded by galU [WP_021162860_1] or WP_027787729.1.
- H2O + 2 Nicotinamide adenine dinucleotide + UDPglucose => 3 H+ + 2 Nicotinamide adenine dinucleotide - reduced + UDP-D-glucuronate in the cytosol. UDPglucose 6-dehydrogenase (EC 1.1.1.22), encoded by WP_027788058.1 or WP_027791026.1 or WP_080982074.1.
- D-Fructose 6-phosphate + L-Glutamine => D-Glucosamine 6-phosphate + L-Glutamate in the cytosol. Glutamine-fructose-6-phosphate transaminase (EC 2.6.1.16), encoded by WP_027788952.1 or BURCE16_RS15340 [WP_027789081_1].
- D-Glucosamine 1-phosphate <=> D-Glucosamine 6-phosphate in the cytosol. Phosphoglucosamine mutase (EC 5.4.2.10), encoded by WP_021163356.1.
- D-Glutamate <=> L-Glutamate in the cytosol. Glutamate racemase (EC 5.1.1.3), encoded by WP_027786897.1.
- H2O + 1D-myo-Inositol 1-phosphate => Myo-Inositol + Phosphate in the cytosol. Myo-inositol 1-phosphatase (EC 3.1.3.25), encoded by WP_027787043.1.
- DTDP-4-dehydro-6-deoxy-L-mannose + H+ + Nicotinamide adenine dinucleotide phosphate - reduced => DTDP-L-rhamnose + Nicotinamide adenine dinucleotide phosphate in the cytosol. DTDP-4-dehydrorhamnose reductase (EC 1.1.1.133), encoded by WP_027788291.1 or WP_034195808.1.
- H2O + Undecaprenyl diphosphate => H+ + Phosphate + Undecaprenyl phosphate in the cytosol. Undecaprenyl-diphosphatase, encoded by WP_021157499.1 or WP_027787856.1 or WP_027788155.1.
- H2O + Undecaprenyl diphosphate => H+ + Phosphate + Undecaprenyl phosphate in the extracellular space. Undecaprenyl-diphosphatase (periplasm), encoded by WP_027787856.1.
- GDP-D-mannose + H2O => GMP + 2 H+ + D-Mannose 1-phosphate in the cytosol. GDP-mannose phyrophosphatase (EC 3.6.1.21), encoded by WP_027788143.1.
- GDP + H+ + D-Mannose 1-phosphate => GDP-D-mannose + Phosphate in the cytosol. Mannose-1-phosphate guanylyltransferase (GDP) (EC 2.7.7.22), encoded by WP_027789164.1 or WP_027791024.1.